Pathway: Metabolic pathways - Xanthomonas fragariae (part 4 of 7)
KEGG pathway xfr01100
Organism: Xanthomonas fragariae (Prokaryotes > Bacteria > other Gammaproteobacteria > Xanthomonas)
Derived from the reference map by orthology, which does not show that the pathway is active here.

[Proline degradation, proline => glutamate (module M00970, complete in this genome)]
(1) L-Proline <=> (S)-1-Pyrroline-5-carboxylate. L-Proline + Quinone <=> (S)-1-Pyrroline-5-carboxylate + Hydroquinone (R01253, EC 1.5.5.2). Catalysed by RHH-type transcriptional regulator, proline utilization regulon repressor / proline dehydrogenase / delta 1-pyrroline-5-carboxylate dehydrogenase: BER92_18315.
(2) (S)-1-Pyrroline-5-carboxylate <=> L-Glutamate 5-semialdehyde. L-Glutamate 5-semialdehyde <=> (S)-1-Pyrroline-5-carboxylate + H2O (R03314). Non-enzymatic.
(3) L-Glutamate 5-semialdehyde <=> L-Glutamate. L-Glutamate 5-semialdehyde + NADP+ + H2O <=> L-Glutamate + NADPH + H+ (R13148, EC 1.2.1.88). Catalysed by RHH-type transcriptional regulator, proline utilization regulon repressor / proline dehydrogenase / delta 1-pyrroline-5-carboxylate dehydrogenase: BER92_18315.

[UDP-GlcA/GalA biosynthesis, UDP-Glc => UDP-GlcA => UDP-GalA (module M00999, complete in this genome)]
(1) UDP-glucose <=> UDP-glucuronate. UDP-glucose + H2O + 2 NAD+ <=> UDP-glucuronate + 2 NADH + 2 H+ (R00286, EC 1.1.1.22). Catalysed by UDPglucose 6-dehydrogenase: BER92_08140.
(2) UDP-glucuronate <=> UDP-D-galacturonate (R01385, EC 5.1.3.6). Catalysed by UDP-glucuronate 4-epimerase: BER92_18385.

[UDP-Galf biosynthesis, UDP-Glc => UDP-Galf (module M01004, complete in this genome)]
(1) UDP-glucose <=> UDP-alpha-D-galactose (R00291, EC 5.1.3.2). Catalysed by UDP-glucose 4-epimerase: BER92_17180.
(2) UDP-alpha-D-galactose <=> UDP-alpha-D-galactofuranose (R00505, EC 5.4.99.9). Catalysed by UDP-galactopyranose mutase: BER92_17190.

[Reductive pentose phosphate cycle (Calvin cycle) (module M00165, partly present)]
(1) CO2 + D-Ribulose 1,5-bisphosphate <=> 3-Phospho-D-glycerate. Reaction R00024. No gene is listed for this step.
(2) 3-Phospho-D-glycerate <=> 3-Phospho-D-glyceroyl phosphate. Reaction R01512 (BER92_16795), as in step 7 of module M00001.
(3) 3-Phospho-D-glyceroyl phosphate <=> D-Glyceraldehyde 3-phosphate. Reaction R01061 (BER92_16890), as in step 6 of module M00001.
(4) D-Glyceraldehyde 3-phosphate <=> Glycerone phosphate. Reaction R01015 (BER92_07225), as in step 5 of module M00001.
(5) D-Glyceraldehyde 3-phosphate + Glycerone phosphate <=> D-Fructose 1,6-bisphosphate. Reaction R01068 (BER92_16780), as in step 4 of module M00001.
(6) D-Fructose 1,6-bisphosphate <=> D-Fructose 6-phosphate. D-Fructose 1,6-bisphosphate + H2O <=> D-Fructose 6-phosphate + Orthophosphate (R00762, EC 3.1.3.11). Catalysed by fructose-1,6-bisphosphatase I: BER92_01980.
(7) D-Fructose 6-phosphate + D-Glyceraldehyde 3-phosphate <=> D-Erythrose 4-phosphate + D-Xylulose 5-phosphate. Reaction R01067 (BER92_16960), as in step 8 of module M00004.
(8) D-Erythrose 4-phosphate + Glycerone phosphate <=> Sedoheptulose 1,7-bisphosphate. Sedoheptulose 1,7-bisphosphate <=> Glycerone phosphate + D-Erythrose 4-phosphate (R01829, EC 4.1.2.13). Catalysed by fructose-bisphosphate aldolase, class I: BER92_16780.
(9) From the product of step 7: D-Erythrose 4-phosphate + D-Fructose 6-phosphate <=> Sedoheptulose 7-phosphate + D-Glyceraldehyde 3-phosphate. Reaction R08575 (BER92_04865), as in step 7 of module M00004.
(10) From the product of step 8: Sedoheptulose 1,7-bisphosphate <=> Sedoheptulose 7-phosphate. Reaction R01845. No gene is listed for this step.
(11) Sedoheptulose 7-phosphate + D-Glyceraldehyde 3-phosphate <=> D-Ribose 5-phosphate + D-Xylulose 5-phosphate. Reaction R01641 (BER92_16960), as in step 6 of module M00004.
(12) D-Ribose 5-phosphate <=> D-Ribulose 5-phosphate. Reaction R01056 (BER92_03505), as in step 5 of module M00004.
(13) From the product of step 11: D-Xylulose 5-phosphate <=> D-Ribulose 5-phosphate. Reaction R01529 (BER92_18055), as in step 4 of module M00004.
(14) D-Ribulose 5-phosphate <=> D-Ribulose 1,5-bisphosphate. Reaction R01523. No gene is listed for this step.

[KDO2-lipid A biosynthesis, Raetz pathway, LpxL-LpxM type (module M00060, partly present)]
(1) UDP-N-acetyl-alpha-D-glucosamine <=> UDP-3-O-(3-hydroxytetradecanoyl)-N-acetylglucosamine. (3R)-3-Hydroxytetradecanoyl-[acyl-carrier protein] + UDP-N-acetyl-alpha-D-glucosamine <=> Acyl-carrier protein + UDP-3-O-(3-hydroxytetradecanoyl)-N-acetylglucosamine (R04567, EC 2.3.1.129). Catalysed by UDP-N-acetylglucosamine acyltransferase: BER92_06375.
(2) UDP-3-O-(3-hydroxytetradecanoyl)-N-acetylglucosamine <=> UDP-3-O-(3-hydroxytetradecanoyl)-D-glucosamine. UDP-3-O-(3-hydroxytetradecanoyl)-N-acetylglucosamine + H2O <=> UDP-3-O-(3-hydroxytetradecanoyl)-D-glucosamine + Acetate (R04587, EC 3.5.1.108). Catalysed by UDP-3-O-[3-hydroxymyristoyl] N-acetylglucosamine deacetylase: BER92_03805.
(3) UDP-3-O-(3-hydroxytetradecanoyl)-D-glucosamine <=> UDP-2,3-bis(3-hydroxytetradecanoyl)glucosamine. UDP-3-O-(3-hydroxytetradecanoyl)-D-glucosamine + (3R)-3-Hydroxytetradecanoyl-[acyl-carrier protein] <=> UDP-2,3-bis(3-hydroxytetradecanoyl)glucosamine + Acyl-carrier protein (R04550, EC 2.3.1.191). Catalysed by UDP-3-O-[3-hydroxymyristoyl] glucosamine N-acyltransferase: BER92_06385.
(4) UDP-2,3-bis(3-hydroxytetradecanoyl)glucosamine <=> Lipid X. UDP-2,3-bis(3-hydroxytetradecanoyl)glucosamine + H2O <=> UMP + Lipid X (R04549, EC 3.6.1.54). Catalysed by UDP-2,3-diacylglucosamine hydrolase: BER92_15335.
(5) UDP-2,3-bis(3-hydroxytetradecanoyl)glucosamine + Lipid X <=> Lipid A disaccharide. UDP-2,3-bis(3-hydroxytetradecanoyl)glucosamine + Lipid X <=> UDP + Lipid A disaccharide (R04606, EC 2.4.1.182). Catalysed by lipid-A-disaccharide synthase: BER92_06370.
(6) Lipid A disaccharide <=> 2,3,2'3'-Tetrakis(3-hydroxytetradecanoyl)-D-glucosaminyl-1,6-beta-D-glucosamine 1,4'-bisphosphate. ATP + Lipid A disaccharide <=> ADP + 2,3,2'3'-Tetrakis(3-hydroxytetradecanoyl)-D-glucosaminyl-1,6-beta-D-glucosamine 1,4'-bisphosphate (R04657, EC 2.7.1.130). Catalysed by tetraacyldisaccharide 4'-kinase: BER92_11500.
(7) 2,3,2'3'-Tetrakis(3-hydroxytetradecanoyl)-D-glucosaminyl-1,6-beta-D-glucosamine 1,4'-bisphosphate <=> 3-Deoxy-D-manno-octulosonyl-lipid IV(A). 2,3,2'3'-Tetrakis(3-hydroxytetradecanoyl)-D-glucosaminyl-1,6-beta-D-glucosamine 1,4'-bisphosphate + CMP-3-deoxy-D-manno-octulosonate <=> 3-Deoxy-D-manno-octulosonyl-lipid IV(A) + CMP (R04658, EC 2.4.99.12). Catalysed by 3-deoxy-D-manno-octulosonic-acid transferase: BER92_03270.
(8) 3-Deoxy-D-manno-octulosonyl-lipid IV(A) <=> KDO2-lipid IVA. 3-Deoxy-D-manno-octulosonyl-lipid IV(A) + CMP-3-deoxy-D-manno-octulosonate <=> KDO2-lipid IVA + CMP (R05074, EC 2.4.99.13). Catalysed by 3-deoxy-D-manno-octulosonic-acid transferase: BER92_03270.
(9) KDO2-lipid IVA <=> Lauroyl-KDO2-lipid IV(A). Dodecanoyl-[acyl-carrier protein] + KDO2-lipid IVA <=> Lauroyl-KDO2-lipid IV(A) + Acyl-carrier protein (R05146, EC 2.3.1.241). Catalysed by Kdo2-lipid IVA lauroyltransferase/acyltransferase: BER92_00935, BER92_03265.
(10) Lauroyl-KDO2-lipid IV(A) <=> KDO2-lipid A. Reaction R05075. No gene is listed for this step.

[Methionine biosynthesis, aspartate => homoserine => methionine (module M00017, partly present)]
(1) L-Aspartate <=> 4-Phospho-L-aspartate. Reaction R00480 (BER92_10610, BER92_13390), as in step 1 of module M00016.
(2) 4-Phospho-L-aspartate <=> L-Aspartate 4-semialdehyde. Reaction R02291 (BER92_08590), as in step 2 of module M00016.
(3) L-Aspartate 4-semialdehyde <=> L-Homoserine. Reaction R01773 (BER92_05835, BER92_10610), as in step 3 of module M00018. Alternatively: Reaction R01775 (BER92_05835, BER92_10610), as in step 3 of module M00018.
(4) L-Homoserine <=> O-Succinyl-L-homoserine. Succinyl-CoA + L-Homoserine <=> CoA + O-Succinyl-L-homoserine (R01777, EC 2.3.1.46). Catalysed by homoserine O-acetyltransferase/O-succinyltransferase: BER92_05825, BER92_08835; homoserine O-succinyltransferase/O-acetyltransferase: BER92_18030.
(5) O-Succinyl-L-homoserine <=> L-Cystathionine. O-Succinyl-L-homoserine + L-Cysteine <=> L-Cystathionine + Succinate (R03260, EC 2.5.1.48). Catalysed by cystathionine gamma-synthase: BER92_05830.
(6) From the product of step 3: L-Homoserine <=> O-Phospho-L-homoserine. Reaction R01771 (BER92_10605), as in step 4 of module M00018.
(7) O-Phospho-L-homoserine <=> L-Cystathionine. Reaction R13363. No gene is listed for this step.
(8) L-Cystathionine <=> L-Homocysteine. Reaction R01286. No gene is listed for this step.
(9) L-Homocysteine <=> L-Methionine. 5-Methyltetrahydrofolate + L-Homocysteine <=> Tetrahydrofolate + L-Methionine (R00946, EC 2.1.1.13). Catalysed by 5-methyltetrahydrofolate--homocysteine methyltransferase: BER92_08180, BER92_08185. Alternatively: 5-Methyltetrahydropteroyltri-L-glutamate + L-Homocysteine <=> Tetrahydropteroyltri-L-glutamate + L-Methionine (R04405, EC 2.1.1.14). Catalysed by 5-methyltetrahydropteroyltriglutamate--homocysteine methyltransferase: BER92_16410.

[Reductive citrate cycle (Arnon-Buchanan cycle) (module M00173, partly present)]
(1) Acetyl-CoA <=> Pyruvate. Reaction R01196 or R10866. No gene is listed for this step.
(2) Pyruvate <=> Phosphoenolpyruvate. ATP + Pyruvate + H2O <=> AMP + Phosphoenolpyruvate + Orthophosphate (R00199, EC 2.7.9.2). Catalysed by pyruvate, water dikinase: BER92_11720.
(3) Phosphoenolpyruvate <=> Oxaloacetate. Orthophosphate + Oxaloacetate <=> H2O + Phosphoenolpyruvate + CO2 (R00345, EC 4.1.1.31). Catalysed by phosphoenolpyruvate carboxylase: BER92_04560.
(4) Oxaloacetate <=> (S)-Malate. Reaction R00342 (BER92_02190), as in step 10 of module M00009.
(5) (S)-Malate <=> Fumarate. Reaction R01082 (BER92_06630, aspA), as in step 9 of module M00009.
(6) Fumarate <=> Succinate. Reaction R02164 (BER92_11560, BER92_11550, BER92_11570, BER92_11565), as in step 8 of module M00009.
(7) Succinate <=> Succinyl-CoA. Reaction R00405 (BER92_03940, BER92_03935), as in step 7 of module M00009.
(8) Succinyl-CoA <=> 2-Oxoglutarate. Reaction R01197. No gene is listed for this step.
(9) 2-Oxoglutarate <=> Isocitrate. Reaction R00267 (BER92_00255), as in step 3 of module M00009.
(10) Isocitrate <=> cis-Aconitate. Reaction R01900 (BER92_09450, BER92_09435), as in step 2 of module M00009.
(11) cis-Aconitate <=> Citrate. Reaction R01325 (BER92_09450, BER92_09435), as in step 2 of module M00009.
(12) Citrate <=> (3S)-Citryl-CoA. Reaction R01322. No gene is listed for this step.
(13) (3S)-Citryl-CoA <=> Oxaloacetate + Acetyl-CoA. Reaction R00354. No gene is listed for this step.

[C5 isoprenoid biosynthesis, non-mevalonate pathway (module M00096, partly present)]
(1) D-Glyceraldehyde 3-phosphate + Pyruvate <=> 1-Deoxy-D-xylulose 5-phosphate. Pyruvate + D-Glyceraldehyde 3-phosphate <=> 1-Deoxy-D-xylulose 5-phosphate + CO2 (R05636, EC 2.2.1.7). Catalysed by 1-deoxy-D-xylulose-5-phosphate synthase: BER92_06105.
(2) 1-Deoxy-D-xylulose 5-phosphate <=> 2-C-Methyl-D-erythritol 4-phosphate. 2-C-Methyl-D-erythritol 4-phosphate + NADP+ <=> 1-Deoxy-D-xylulose 5-phosphate + NADPH + H+ (R05688, EC 1.1.1.267). Catalysed by 1-deoxy-D-xylulose-5-phosphate reductoisomerase: BER92_06405.
(3) 2-C-Methyl-D-erythritol 4-phosphate <=> 4-(Cytidine 5'-diphospho)-2-C-methyl-D-erythritol. 2-C-Methyl-D-erythritol 4-phosphate + CTP <=> 4-(Cytidine 5'-diphospho)-2-C-methyl-D-erythritol + Diphosphate (R05633, EC 2.7.7.60). Catalysed by 2-C-methyl-D-erythritol 4-phosphate cytidylyltransferase: BER92_08755.
(4) 4-(Cytidine 5'-diphospho)-2-C-methyl-D-erythritol <=> 2-Phospho-4-(cytidine 5'-diphospho)-2-C-methyl-D-erythritol. 4-(Cytidine 5'-diphospho)-2-C-methyl-D-erythritol + ATP <=> 2-Phospho-4-(cytidine 5'-diphospho)-2-C-methyl-D-erythritol + ADP (R05634, EC 2.7.1.148). Catalysed by 4-diphosphocytidyl-2-C-methyl-D-erythritol kinase: BER92_05045.
(5) 2-Phospho-4-(cytidine 5'-diphospho)-2-C-methyl-D-erythritol <=> 2-C-Methyl-D-erythritol 2,4-cyclodiphosphate. 2-Phospho-4-(cytidine 5'-diphospho)-2-C-methyl-D-erythritol <=> 2-C-Methyl-D-erythritol 2,4-cyclodiphosphate + CMP (R05637, EC 4.6.1.12). Catalysed by 2-C-methyl-D-erythritol 2,4-cyclodiphosphate synthase: BER92_08760.
(6) 2-C-Methyl-D-erythritol 2,4-cyclodiphosphate <=> 1-Hydroxy-2-methyl-2-butenyl 4-diphosphate. 2-C-Methyl-D-erythritol 2,4-cyclodiphosphate + 2 Reduced ferredoxin <=> 1-Hydroxy-2-methyl-2-butenyl 4-diphosphate + H2O + 2 Oxidized ferredoxin (R08689, EC 1.17.7.1). Catalysed by (E)-4-hydroxy-3-methylbut-2-enyl-diphosphate synthase: BER92_10710. Alternatively: 1-Hydroxy-2-methyl-2-butenyl 4-diphosphate + H2O + Oxidized flavodoxin <=> 2-C-Methyl-D-erythritol 2,4-cyclodiphosphate + Reduced flavodoxin (R10859, EC 1.17.7.3). Catalysed by (E)-4-hydroxy-3-methylbut-2-enyl-diphosphate synthase: BER92_10710.
(7) 1-Hydroxy-2-methyl-2-butenyl 4-diphosphate <=> Isopentenyl diphosphate. 1-Hydroxy-2-methyl-2-butenyl 4-diphosphate + 2 Reduced ferredoxin + 2 H+ <=> Isopentenyl diphosphate + 2 Oxidized ferredoxin + H2O (R05884, EC 1.17.7.4). Catalysed by 4-hydroxy-3-methylbut-2-en-1-yl diphosphate reductase: BER92_14820.
(8) Isopentenyl diphosphate <=> Dimethylallyl diphosphate. Reaction R01123. No gene is listed for this step.

[Pimeloyl-ACP biosynthesis, BioC-BioH pathway, malonyl-ACP => pimeloyl-ACP (module M00572, partly present)]
(1) Malonyl-[acyl-carrier protein] <=> Malonyl-[acp] methyl ester. S-Adenosyl-L-methionine + Malonyl-[acyl-carrier protein] <=> S-Adenosyl-L-homocysteine + Malonyl-[acp] methyl ester (R09543, EC 2.1.1.197). Catalysed by malonyl-CoA O-methyltransferase: BER92_17685.
(2) Malonyl-[acp] methyl ester <=> 3-Ketoglutaryl-[acp] methyl ester. Malonyl-[acp] methyl ester + Malonyl-[acyl-carrier protein] <=> 3-Ketoglutaryl-[acp] methyl ester + CO2 + Acyl-carrier protein (R10115, EC 2.3.1.179, 2.3.1.41). Catalysed by 3-oxoacyl-[acyl-carrier-protein] synthase I: BER92_01750, BER92_15805; 3-oxoacyl-[acyl-carrier-protein] synthase II: BER92_13995.
(3) 3-Ketoglutaryl-[acp] methyl ester <=> 3-Hydroxyglutaryl-[acp] methyl ester. 3-Ketoglutaryl-[acp] methyl ester + NADPH + H+ <=> 3-Hydroxyglutaryl-[acp] methyl ester + NADP+ (R10116, EC 1.1.1.100). Catalysed by 3-oxoacyl-[acyl-carrier protein] reductase: BER92_01730, fabG.
(4) 3-Hydroxyglutaryl-[acp] methyl ester <=> Enoylglutaryl-[acp] methyl ester. 3-Hydroxyglutaryl-[acp] methyl ester <=> Enoylglutaryl-[acp] methyl ester + H2O (R10117, EC 4.2.1.59). Catalysed by 3-hydroxyacyl-[acyl-carrier-protein] dehydratase: BER92_06380.
(5) Enoylglutaryl-[acp] methyl ester <=> Glutaryl-[acp] methyl ester. Reaction R10118. No gene is listed for this step.
(6) Glutaryl-[acp] methyl ester <=> 3-Ketopimeloyl-[acp] methyl ester. Glutaryl-[acp] methyl ester + Malonyl-[acyl-carrier protein] <=> 3-Ketopimeloyl-[acp] methyl ester + CO2 + Acyl-carrier protein (R10119, EC 2.3.1.179, 2.3.1.41). Catalysed by 3-oxoacyl-[acyl-carrier-protein] synthase I: BER92_01750, BER92_15805; 3-oxoacyl-[acyl-carrier-protein] synthase II: BER92_13995.
(7) 3-Ketopimeloyl-[acp] methyl ester <=> 3-Hydroxypimeloyl-[acp] methyl ester. 3-Ketopimeloyl-[acp] methyl ester + NADPH + H+ <=> 3-Hydroxypimeloyl-[acp] methyl ester + NADP+ (R10120, EC 1.1.1.100). Catalysed by 3-oxoacyl-[acyl-carrier protein] reductase: BER92_01730, fabG.
(8) 3-Hydroxypimeloyl-[acp] methyl ester <=> Enoylpimeloyl-[acp] methyl ester. 3-Hydroxypimeloyl-[acp] methyl ester <=> Enoylpimeloyl-[acp] methyl ester + H2O (R10121, EC 4.2.1.59). Catalysed by 3-hydroxyacyl-[acyl-carrier-protein] dehydratase: BER92_06380.
(9) Enoylpimeloyl-[acp] methyl ester <=> Pimeloyl-[acyl-carrier protein] methyl ester. Reaction R10122. No gene is listed for this step.
(10) Pimeloyl-[acyl-carrier protein] methyl ester <=> Pimeloyl-[acyl-carrier protein]. Pimeloyl-[acyl-carrier protein] methyl ester + H2O <=> Pimeloyl-[acyl-carrier protein] + Methanol (R09725, EC 3.1.1.85). Catalysed by pimeloyl-[acyl-carrier protein] methyl ester esterase: BER92_17670.

[Ubiquinone biosynthesis, prokaryotes, chorismate (+ polyprenyl-PP) => ubiquinol (module M00117, partly present)]
(1) Chorismate <=> 4-Hydroxybenzoate. 4-Hydroxybenzoate + Pyruvate <=> Chorismate (R01302, EC 4.1.3.40). Catalysed by chorismate lyase / 3-hydroxybenzoate synthase: BER92_01675.
(2) 4-Hydroxybenzoate + all-trans-Polyprenyl diphosphate <=> 4-Hydroxy-3-polyprenylbenzoate. all-trans-Polyprenyl diphosphate + 4-Hydroxybenzoate <=> 4-Hydroxy-3-polyprenylbenzoate + Diphosphate (R05000, EC 2.5.1.39). Catalysed by 4-hydroxybenzoate polyprenyltransferase: BER92_17645.
(3) 4-Hydroxy-3-polyprenylbenzoate <=> 2-Polyprenylphenol. Reaction R04985. No gene is listed for this step.
(4) 2-Polyprenylphenol <=> 2-Polyprenyl-6-hydroxyphenol. Reaction R08768. No gene is listed for this step.
(5) 2-Polyprenyl-6-hydroxyphenol <=> 2-Polyprenyl-6-methoxyphenol. 2-Polyprenyl-6-hydroxyphenol + S-Adenosyl-L-methionine <=> 2-Polyprenyl-6-methoxyphenol + S-Adenosyl-L-homocysteine (R08769, EC 2.1.1.222). Catalysed by 2-polyprenyl-6-hydroxyphenyl methylase / 3-demethylubiquinone-9 3-methyltransferase: BER92_11975.
(6) 2-Polyprenyl-6-methoxyphenol <=> 2-Methoxy-6-all-trans-polyprenyl-1,4-benzoquinol. 2-Polyprenyl-6-methoxyphenol + Oxygen <=> 2-Methoxy-6-all-trans-polyprenyl-1,4-benzoquinol + H2O (R12658, EC 1.14.13.-). Catalysed by 2-octaprenyl-6-methoxyphenol hydroxylase: BER92_04770.
(7) 2-Methoxy-6-all-trans-polyprenyl-1,4-benzoquinol <=> 5-Methoxy-2-methyl-3-(all-trans-polyprenyl)benzene-1,4-diol. S-Adenosyl-L-methionine + 2-Methoxy-6-all-trans-polyprenyl-1,4-benzoquinol <=> S-Adenosyl-L-homocysteine + 5-Methoxy-2-methyl-3-(all-trans-polyprenyl)benzene-1,4-diol (R09737, EC 2.1.1.201). Catalysed by demethylmenaquinone methyltransferase / 2-methoxy-6-polyprenyl-1,4-benzoquinol methylase: BER92_02715.
(8) 5-Methoxy-2-methyl-3-(all-trans-polyprenyl)benzene-1,4-diol <=> 3-Demethylubiquinol. 5-Methoxy-2-methyl-3-(all-trans-polyprenyl)benzene-1,4-diol + Reduced acceptor + Oxygen <=> 3-Demethylubiquinol + Acceptor + H2O (R12067, EC 1.14.99.60). Catalysed by 3-demethoxyubiquinol 3-hydroxylase: BER92_04775; 3-demethoxyubiquinol 3-hydroxylase: BER92_17945.
(9) 3-Demethylubiquinol <=> Ubiquinol. S-Adenosyl-L-methionine + 3-Demethylubiquinol <=> S-Adenosyl-L-homocysteine + Ubiquinol (R12657, EC 2.1.1.64). Catalysed by 2-polyprenyl-6-hydroxyphenyl methylase / 3-demethylubiquinone-9 3-methyltransferase: BER92_11975.

[NAD biosynthesis, tryptophan => quinolinate => NAD (module M00912, partly present)]
(1) L-Tryptophan <=> L-Formylkynurenine. L-Tryptophan + Oxygen <=> L-Formylkynurenine (R00678, EC 1.13.11.11). Catalysed by tryptophan 2,3-dioxygenase: BER92_00540.
(2) L-Formylkynurenine <=> L-Kynurenine. Reaction R01959. No gene is listed for this step.
(3) L-Kynurenine <=> 3-Hydroxy-L-kynurenine. L-Kynurenine + Oxygen + NADPH + H+ <=> 3-Hydroxy-L-kynurenine + NADP+ + H2O (R01960, EC 1.14.13.9). Catalysed by kynurenine 3-monooxygenase: BER92_08390.
(4) 3-Hydroxy-L-kynurenine <=> 3-Hydroxyanthranilate. 3-Hydroxy-L-kynurenine + H2O <=> 3-Hydroxyanthranilate + L-Alanine (R02668, EC 3.7.1.3). Catalysed by kynureninase: BER92_08395.
(5) 3-Hydroxyanthranilate <=> 2-Amino-3-carboxymuconate semialdehyde. 3-Hydroxyanthranilate + Oxygen <=> 2-Amino-3-carboxymuconate semialdehyde (R02665, EC 1.13.11.6). Catalysed by 3-hydroxyanthranilate 3,4-dioxygenase: BER92_08405.
(6) 2-Amino-3-carboxymuconate semialdehyde <=> Quinolinate. Quinolinate + H2O <=> 2-Amino-3-carboxymuconate semialdehyde (R04293). Non-enzymatic.
(7) Quinolinate <=> Nicotinate D-ribonucleotide. Nicotinate D-ribonucleotide + Diphosphate + CO2 <=> Quinolinate + 5-Phospho-alpha-D-ribose 1-diphosphate (R03348, EC 2.4.2.19). Catalysed by nicotinate-nucleotide pyrophosphorylase (carboxylating): BER92_07365.
(8) Nicotinate D-ribonucleotide <=> Deamino-NAD+. ATP + Nicotinate D-ribonucleotide <=> Diphosphate + Deamino-NAD+ (R03005, EC 2.7.7.18). Catalysed by nicotinate-nucleotide adenylyltransferase: BER92_12805.
(9) Deamino-NAD+ <=> NAD+. ATP + Deamino-NAD+ + L-Glutamine + H2O <=> AMP + Diphosphate + NAD+ + L-Glutamate (R00257, EC 6.3.5.1). Catalysed by NAD+ synthase (glutamine-hydrolysing): BER92_03945.

[Thiamine biosynthesis, prokaryotes, AIR (+ DXP/tyrosine) => TMP/TPP (module M00127, partly present)]
(1) Sulfur-carrier protein <=> Adenylyl-[sulfur-carrier protein]. Reaction R07459. No gene is listed for this step.
(2) Adenylyl-[sulfur-carrier protein] <=> Thiocarboxy-[sulfur-carrier protein]. Reaction R07461. No gene is listed for this step.
(3) New starting compound: L-Tyrosine <=> Iminoglycine. Reaction R10246. No gene is listed for this step.
(4) 1-Deoxy-D-xylulose 5-phosphate + Iminoglycine + Thiocarboxy-[sulfur-carrier protein] <=> 2-[(2R,5Z)-2-Carboxy-4-methylthiazol-5(2H)-ylidene]ethyl phosphate. 1-Deoxy-D-xylulose 5-phosphate + Iminoglycine + Thiocarboxy-[sulfur-carrier protein] <=> 2-[(2R,5Z)-2-Carboxy-4-methylthiazol-5(2H)-ylidene]ethyl phosphate + Sulfur-carrier protein + 2 H2O (R10247, EC 2.8.1.10). Catalysed by thiazole synthase: BER92_05365.
(5) 2-[(2R,5Z)-2-Carboxy-4-methylthiazol-5(2H)-ylidene]ethyl phosphate <=> 2-(2-Carboxy-4-methylthiazol-5-yl)ethyl phosphate. Reaction R09977. No gene is listed for this step.
(6) New starting compound: Aminoimidazole ribotide <=> 4-Amino-2-methyl-5-(phosphooxymethyl)pyrimidine. Aminoimidazole ribotide + S-Adenosyl-L-methionine <=> 4-Amino-2-methyl-5-(phosphooxymethyl)pyrimidine + 5'-Deoxyadenosine + L-Methionine + Formate + CO (R03472, EC 4.1.99.17). Catalysed by phosphomethylpyrimidine synthase: BER92_03360.
(7) 4-Amino-2-methyl-5-(phosphooxymethyl)pyrimidine <=> 4-Amino-5-hydroxymethyl-2-methylpyrimidine diphosphate. ATP + 4-Amino-2-methyl-5-(phosphooxymethyl)pyrimidine <=> ADP + 4-Amino-5-hydroxymethyl-2-methylpyrimidine diphosphate (R04509, EC 2.7.4.7). Catalysed by hydroxymethylpyrimidine/phosphomethylpyrimidine kinase: BER92_10990.
(8) 4-Amino-5-hydroxymethyl-2-methylpyrimidine diphosphate + 2-(2-Carboxy-4-methylthiazol-5-yl)ethyl phosphate <=> Thiamin monophosphate. 4-Amino-5-hydroxymethyl-2-methylpyrimidine diphosphate + 2-(2-Carboxy-4-methylthiazol-5-yl)ethyl phosphate <=> Thiamin monophosphate + Diphosphate + CO2 (R10712, EC 2.5.1.3). Catalysed by thiamine-phosphate pyrophosphorylase: BER92_03485.
(9) Thiamin monophosphate <=> Thiamin diphosphate. ATP + Thiamin monophosphate <=> ADP + Thiamin diphosphate (R00617, EC 2.7.4.16). Catalysed by thiamine-monophosphate kinase: BER92_02390.

[Pyridoxal phosphate biosynthesis, erythrose-4P => pyridoxal-P (module M00124, partly present)]
(1) D-Erythrose 4-phosphate <=> 4-Phospho-D-erythronate. Reaction R01825. No gene is listed for this step.
(2) 4-Phospho-D-erythronate <=> 2-Oxo-3-hydroxy-4-phosphobutanoate. Reaction R04210. No gene is listed for this step.
(3) 2-Oxo-3-hydroxy-4-phosphobutanoate <=> O-Phospho-4-hydroxy-L-threonine. O-Phospho-4-hydroxy-L-threonine + 2-Oxoglutarate <=> 2-Oxo-3-hydroxy-4-phosphobutanoate + L-Glutamate (R05085, EC 2.6.1.52). Catalysed by phosphoserine aminotransferase: BER92_12535.
(4) O-Phospho-4-hydroxy-L-threonine <=> 2-Amino-3-oxo-4-phosphonooxybutyrate. O-Phospho-4-hydroxy-L-threonine + NAD+ <=> 2-Amino-3-oxo-4-phosphonooxybutyrate + NADH + H+ (R05681, EC 1.1.1.262). Catalysed by 4-hydroxythreonine-4-phosphate dehydrogenase: BER92_04740.
(5) 2-Amino-3-oxo-4-phosphonooxybutyrate <=> 3-Amino-2-oxopropyl phosphate. 2-Amino-3-oxo-4-phosphonooxybutyrate <=> 3-Amino-2-oxopropyl phosphate + CO2 (R07406, EC 1.1.1.262). Catalysed by 4-hydroxythreonine-4-phosphate dehydrogenase: BER92_04740.
(6) 3-Amino-2-oxopropyl phosphate <=> Pyridoxine phosphate. 3-Amino-2-oxopropyl phosphate + 1-Deoxy-D-xylulose 5-phosphate <=> Pyridoxine phosphate + Orthophosphate + 2 H2O (R05838, EC 2.6.99.2). Catalysed by pyridoxine 5-phosphate synthase: BER92_00075.
(7) Pyridoxine phosphate <=> Pyridoxal phosphate. Pyridoxine phosphate + Oxygen <=> Hydrogen peroxide + Pyridoxal phosphate (R00278, EC 1.4.3.5). Catalysed by pyridoxamine 5'-phosphate oxidase: BER92_14675.

[Trehalose biosynthesis, D-glucose-1P => trehalose (module M00565, partly present)]
(1) D-Glucose 1-phosphate <=> ADP-glucose. Reaction R00948. No gene is listed for this step.
(2) ADP-glucose <=> Amylose. ADP-glucose + Amylose <=> ADP + Amylose (R02421, EC 2.4.1.21). Catalysed by starch synthase: BER92_17605.
(3) Amylose <=> Starch (R02110, EC 2.4.1.18). Catalysed by 1,4-alpha-glucan branching enzyme: BER92_17600, BER92_18805.
(4) Starch <=> Maltodextrin. Starch + n H2O <=> (n+1) Maltodextrin (R11261, EC 3.2.1.68). Catalysed by isoamylase: BER92_02320, BER92_17575.
(5) Maltodextrin <=> 1-alpha-D-[(1->4)-alpha-D-Glucosyl](n-1)-alpha-D-glucopyranoside (R01824, EC 5.4.99.15). Catalysed by (1->4)-alpha-D-glucan 1-alpha-D-glucosylmutase: BER92_17585.
(6) 1-alpha-D-[(1->4)-alpha-D-Glucosyl](n-1)-alpha-D-glucopyranoside <=> alpha,alpha-Trehalose. 1-alpha-D-[(1->4)-alpha-D-Glucosyl](n-1)-alpha-D-glucopyranoside + H2O <=> alpha,alpha-Trehalose + Maltodextrin (R11256, EC 3.2.1.141). Catalysed by maltooligosyltrehalose trehalohydrolase: BER92_17595.

[Ornithine-ammonia cycle (module M00978, partly present)]
(1) Ammonia <=> L-Glutamine. ATP + L-Glutamate + Ammonia <=> ADP + Orthophosphate + L-Glutamine (R00253, EC 6.3.1.2). Catalysed by glutamine synthetase: BER92_07515, BER92_07520, BER92_18035, BER92_18590.
(2) L-Glutamine <=> Carbamoyl phosphate. 2 ATP + L-Glutamine + HCO3- + H2O <=> 2 ADP + Orthophosphate + L-Glutamate + Carbamoyl phosphate (R00575, EC 6.3.5.5). Catalysed by carbamoyl-phosphate synthase large subunit: BER92_09375; carbamoyl-phosphate synthase small subunit: BER92_09360.
(3) Carbamoyl phosphate <=> L-Citrulline. Reaction R01398. No gene is listed for this step.
(4) L-Citrulline <=> N-(L-Arginino)succinate. Reaction R01954 (BER92_11885), as in step 7 of module M00845.
(5) N-(L-Arginino)succinate <=> L-Arginine. Reaction R01086 (BER92_11860), as in step 8 of module M00845.
(6) L-Arginine <=> CO2 + Ammonia. Reaction R13308. No gene is listed for this step.

[C1-unit interconversion, prokaryotes (module M00140, partly present)]
(1) Tetrahydrofolate <=> 5,10-Methylenetetrahydrofolate. 5,10-Methylenetetrahydrofolate + Glycine + H2O <=> Tetrahydrofolate + L-Serine (R00945, EC 2.1.2.1). Catalysed by glycine hydroxymethyltransferase: glyA (BER92_04480).
(2) 5,10-Methylenetetrahydrofolate <=> 5,10-Methenyltetrahydrofolate. 5,10-Methylenetetrahydrofolate + NADP+ <=> 5,10-Methenyltetrahydrofolate + NADPH (R01220, EC 1.5.1.5). Catalysed by methylenetetrahydrofolate dehydrogenase (NADP+) / methenyltetrahydrofolate cyclohydrolase: BER92_09080.
(3) 5,10-Methenyltetrahydrofolate <=> 10-Formyltetrahydrofolate. 5,10-Methenyltetrahydrofolate + H2O <=> 10-Formyltetrahydrofolate + H+ (R01655, EC 3.5.4.9). Catalysed by methylenetetrahydrofolate dehydrogenase (NADP+) / methenyltetrahydrofolate cyclohydrolase: BER92_09080.
(4) 10-Formyltetrahydrofolate <=> Tetrahydrofolate. Reaction R00943. No gene is listed for this step.

[Isoleucine biosynthesis, pyruvate => 2-oxobutanoate (module M00535, partly present)]
(1) Pyruvate <=> (R)-2-Methylmalate. Reaction R07399. No gene is listed for this step.
(2) (R)-2-Methylmalate <=> 2-Methylmaleate. (R)-2-Methylmalate <=> 2-Methylmaleate + H2O (R03896, EC 4.2.1.35). Catalysed by 3-isopropylmalate/(R)-2-methylmalate dehydratase large subunit: BER92_03295; 3-isopropylmalate/(R)-2-methylmalate dehydratase small subunit: BER92_03300.
(3) 2-Methylmaleate <=> D-erythro-3-Methylmalate. 2-Methylmaleate + H2O <=> D-erythro-3-Methylmalate (R03898, EC 4.2.1.35). Catalysed by 3-isopropylmalate/(R)-2-methylmalate dehydratase large subunit: BER92_03295; 3-isopropylmalate/(R)-2-methylmalate dehydratase small subunit: BER92_03300.
(4) D-erythro-3-Methylmalate <=> 2-Oxobutanoate. 2-Oxobutanoate + CO2 + NADH + H+ <=> D-erythro-3-Methylmalate + NAD+ (R00994, EC 1.1.1.85). Catalysed by 3-isopropylmalate dehydrogenase: BER92_03305.

[Guanine ribonucleotide degradation, GMP => Urate (module M00959, partly present)]
(1) GMP <=> Guanosine. GMP + H2O <=> Guanosine + Orthophosphate (R01227, EC 3.1.3.5). Catalysed by 5'-nucleotidase: BER92_08365; 5'/3'-nucleotidase: BER92_08775.
(2) Guanosine <=> Guanine. Guanosine + Orthophosphate <=> Guanine + alpha-D-Ribose 1-phosphate (R02147, EC 2.4.2.1). Catalysed by purine-nucleoside/S-methyl-5'-thioadenosine phosphorylase / adenosine deaminase: BER92_03960.
(3) Guanine <=> Xanthine. Reaction R01676. No gene is listed for this step.
(4) Xanthine <=> Urate. Reaction R02103 (BER92_14280, BER92_14275, BER92_14270), as in step 7 of module M00958.

[Thiamine salvage pathway, HMP/HET => TMP (module M00899, partly present)]
(1) 5-(2-Hydroxyethyl)-4-methylthiazole <=> 4-Methyl-5-(2-phosphooxyethyl)thiazole. Reaction R04448. No gene is listed for this step.
(2) New starting compound: 4-Amino-5-hydroxymethyl-2-methylpyrimidine <=> 4-Amino-2-methyl-5-(phosphooxymethyl)pyrimidine. ATP + 4-Amino-5-hydroxymethyl-2-methylpyrimidine <=> ADP + 4-Amino-2-methyl-5-(phosphooxymethyl)pyrimidine (R03471, EC 2.7.1.49). Catalysed by hydroxymethylpyrimidine/phosphomethylpyrimidine kinase: BER92_10990.
(3) 4-Amino-2-methyl-5-(phosphooxymethyl)pyrimidine <=> 4-Amino-5-hydroxymethyl-2-methylpyrimidine diphosphate. Reaction R04509 (BER92_10990), as in step 7 of module M00127.
(4) 4-Amino-5-hydroxymethyl-2-methylpyrimidine diphosphate + 4-Methyl-5-(2-phosphooxyethyl)thiazole <=> Thiamin monophosphate. 4-Amino-5-hydroxymethyl-2-methylpyrimidine diphosphate + 4-Methyl-5-(2-phosphooxyethyl)thiazole <=> Diphosphate + Thiamin monophosphate (R03223, EC 2.5.1.3). Catalysed by thiamine-phosphate pyrophosphorylase: BER92_03485.

[Serine biosynthesis, glycerate-3P => serine (module M00020, partly present)]
(1) 3-Phospho-D-glycerate <=> 3-Phosphonooxypyruvate. 3-Phospho-D-glycerate + NAD+ <=> 3-Phosphonooxypyruvate + NADH + H+ (R01513, EC 1.1.1.95). Catalysed by D-3-phosphoglycerate dehydrogenase / 2-oxoglutarate reductase: BER92_00115, BER92_09290.
(2) 3-Phosphonooxypyruvate <=> O-Phospho-L-serine. O-Phospho-L-serine + 2-Oxoglutarate <=> 3-Phosphonooxypyruvate + L-Glutamate (R04173, EC 2.6.1.52). Catalysed by phosphoserine aminotransferase: BER92_12535.
(3) O-Phospho-L-serine <=> L-Serine. Reaction R00582. No gene is listed for this step.

[C10-C20 isoprenoid biosynthesis, bacteria (module M00364, partly present)]
(1) Dimethylallyl diphosphate + Isopentenyl diphosphate <=> Geranyl diphosphate. Dimethylallyl diphosphate + Isopentenyl diphosphate <=> Diphosphate + Geranyl diphosphate (R01658, EC 2.5.1.1). Catalysed by farnesyl diphosphate synthase: BER92_12720.
(2) Geranyl diphosphate + Isopentenyl diphosphate <=> trans,trans-Farnesyl diphosphate. Geranyl diphosphate + Isopentenyl diphosphate <=> Diphosphate + trans,trans-Farnesyl diphosphate (R02003, EC 2.5.1.10). Catalysed by farnesyl diphosphate synthase: BER92_12720.
(3) trans,trans-Farnesyl diphosphate + Isopentenyl diphosphate <=> Geranylgeranyl diphosphate. Reaction R02061. No gene is listed for this step.

[UDP-GalNAcA biosynthesis, UDP-GlcNAc => UDP-GalNAcA (module M01036, partly present)]
(1) UDP-N-acetyl-alpha-D-glucosamine <=> UDP-N-acetyl-2-amino-2-deoxy-D-glucuronate. UDP-N-acetyl-alpha-D-glucosamine + 2 NAD+ + H2O <=> UDP-N-acetyl-2-amino-2-deoxy-D-glucuronate + 2 NADH + 2 H+ (R00421, EC 1.1.1.136). Catalysed by UDP-N-acetyl-D-glucosamine/UDP-N-acetyl-D-galactosamine dehydrogenase: BER92_09760.
(2) UDP-N-acetyl-2-amino-2-deoxy-D-glucuronate <=> UDP-N-acetyl-D-galactosaminuronic acid. Reaction R08706. No gene is listed for this step.
